AalgeraePRA339 (maureencarey/paradigm): tRNA charging
Organism: an organism or community that the file does not name
20 reactions and 23 genes.
The model file names no subsystems; reactions are grouped by the subsystem or pathway that their identifiers have in BiGG, VMH, KEGG or MetaCyc, so a group may be only a fragment of its pathway.

reaction | equation | compartment | EC | gene rule | PMID
Alanyl-tRNA synthetase | L-Alanine + ATP + TRNA(Ala) => L-Alanyl-tRNA(Ala) + AMP + Diphosphate | cytosol | 6.1.1.7 | H312_01536-t26_1-p1 or H312_02481-t26_1-p1 | -
Arginyl-tRNA synthetase | L-Arginine + ATP + TRNA(Arg) => AMP + L-Arginyl-tRNA(Arg) + Diphosphate | cytosol | 6.1.1.19 | H312_00559-t26_1-p1 | -
Aspartyl-tRNA synthetase | L-Aspartate + ATP + TRNA(Asp) => AMP + L-Aspartyl-tRNA(Asp) + Diphosphate | cytosol | 6.1.1.23, 6.1.1.12 | H312_00724-t26_1-p1 | -
Lysyl-tRNA synthetase | ATP + L-Lysine + TRNA(Lys) => AMP + L-Lysine-tRNA (Lys) + Diphosphate | cytosol | 6.1.1.6 | H312_01264-t26_1-p1 | -
Valyl-tRNA synthetase | ATP + TRNA(Val) + L-Valine => AMP + Diphosphate + L-Valyl-tRNA(Val) | cytosol | 6.1.1.9 | H312_02900-t26_1-p1 | -
Phenylalanyl-tRNA synthetase | ATP + L-Phenylalanine + TRNA(Phe) => AMP + L-Phenylalanyl-tRNA(Phe) + Diphosphate | cytosol | 6.1.1.20 | (H312_00853-t26_1-p1 and H312_01676-t26_1-p1) or H312_00853-t26_1-p1 or H312_01676-t26_1-p1 | -
Seryl-tRNA synthetase (selenocystein) | ATP + L-Serine + TRNA(SeCys) => AMP + Diphosphate + L-Seryl-tRNA(Sec) | cytosol | 6.1.1.11 | H312_03435-t26_1-p1 | -
Cysteinyl-tRNA synthetase | ATP + L-Cysteine + TRNA(Cys) => AMP + L-Cysteinyl-tRNA(Cys) + Diphosphate | cytosol | 6.1.1.15, 6.1.1.16 | H312_00755-t26_1-p1 | -
Leucyl-tRNA synthetase | ATP + L-Leucine + TRNA(Leu) => AMP + L-Leucyl-tRNA(Leu) + Diphosphate | cytosol | 6.1.1.4 | H312_02407-t26_1-p1 | -
Methionyl-tRNA synthetase | ATP + L-Methionine + TRNA(Met) => AMP + L-Methionyl-tRNA (Met) + Diphosphate | cytosol | 6.1.1.10 | H312_01268-t26_1-p1 or H312_02801-t26_1-p1 | -
Threonyl-tRNA synthetase | ATP + L-Threonine + TRNA(Thr) => AMP + Diphosphate + L-Threonyl-tRNA(Thr) | cytosol | 6.1.1.3 | H312_00167-t26_1-p1 or H312_02839-t26_1-p1 | -
Tryptophanyl-tRNA synthetase | ATP + TRNA(Trp) + L-Tryptophan => AMP + Diphosphate + L-Tryptophanyl-tRNA(Trp) | cytosol | 6.1.1.2 | H312_00780-t26_1-p1 | -
Asparaginyl-tRNA synthetase | L-Asparagine + ATP + TRNA Asn C10H17O10PR2 => AMP + L-Asparaginyl-tRNA(Asn) + Diphosphate | cytosol | 6.1.1.22 | H312_01055-t26_1-p1 | -
Glutaminyl-tRNA synthetase | ATP + L-Glutamine + TRNA(Gln) => AMP + L-Glutaminyl-tRNA(Gln) + Diphosphate | cytosol | 6.1.1.18 | H312_00775-t26_1-p1 or H312_02431-t26_1-p1 | -
Glycyl-tRNA synthetase | ATP + Glycine + TRNA(Gly) => AMP + Glycyl-tRNA(Gly) + Diphosphate | cytosol | 6.1.1.14 | H312_02793-t26_1-p1 | -
Histidyl-tRNA synthetase | ATP + L-Histidine + TRNA(His) => AMP + L-Histidyl-tRNA(His) + Diphosphate | cytosol | 6.1.1.21 | H312_01197-t26_1-p1 | -
Isoleucyl-tRNA synthetase | ATP + L-Isoleucine + TRNA(Ile) => AMP + L-Isoleucyl-tRNA(Ile) + Diphosphate | cytosol | 6.1.1.5 | H312_02339-t26_1-p1 | -
Prolyl-tRNA synthetase | ATP + L-Proline + TRNA(Pro) => AMP + Diphosphate + L-Prolyl-tRNA(Pro) | cytosol | 6.1.1.15 | H312_00167-t26_1-p1 | -
Seryl-tRNA synthetase | ATP + L-Serine + TRNA(Ser) => AMP + Diphosphate + L-Seryl-tRNA(Ser) | cytosol | 6.1.1.11 | H312_03435-t26_1-p1 | -
Tyrosyl-tRNA synthetase | ATP + TRNA(Tyr) + L-Tyrosine => AMP + Diphosphate + L-Tyrosyl-tRNA(Tyr) | cytosol | 6.1.1.1 | H312_01717-t26_1-p1 | -